One subsystem of ecoli_k12_genome (kshitijtandon/fisabio-gapseq-workshop), a genome-scale metabolic model of an organism or community that the file does not name: 3 reactions and 9 genes.

1. beta-alanine:2-oxoglutarate aminotransferase, EC 2.6.1.19
   2-Oxoglutarate + beta-Alanine ⇌ L-Glutamate + 3-Oxopropanoate  (cytosol)
   Genes: NP_417148.1

2. 4-Aminobutanoate:2-oxoglutarate aminotransferase, EC 2.6.1.19
   2-Oxoglutarate + GABA ⇌ L-Glutamate + 4-Oxobutanoate  (cytosol)
   Genes: NP_417148.1

3. Succinate-semialdehyde:NAD+ oxidoreductase, EC 1.2.1.24
   H2O + NAD + 4-Oxobutanoate → 2 H+ + NADH + Succinate  (cytosol)
   Genes: NP_414846.1 or NP_415816.1 or NP_415903.4 or NP_415933.1 or NP_415961.1 or NP_416042.2 or NP_417147.1 or NP_418045.4

Subsystem: 4-aminobutanoate degradation I